1358.1413 (emmamglass/ProbioticsAndWomensHealth): Arginine and proline metabolism
Organism: Lactococcus lactis
25 reactions and 31 genes.
The model file names no subsystems; reactions are grouped by the subsystem or pathway that their identifiers have in BiGG, VMH, KEGG or MetaCyc, so a group may be only a fragment of its pathway.
Identifiers like llk:LLKF_0819 are KEGG genes, often of other species, which seem to stand in for this genome's matching genes.

1. 2-N-acetyl-L-ornithine:2-oxoglutarate 5-aminotransferase, EC 2.6.1.11
   N-Acetylornithine + 2-Oxoglutarate <=> 2-Acetamido-5-oxopentanoate + L-Glutamate  (cytosol)
   Genes: llk:LLKF_0819

2. L-erythro-4-Hydroxyglutamate:2-oxoglutarate aminotransferase, EC 2.6.1.1, 2.6.1.23
   (2S,4R)-2-amino-4-hydroxypentanedioate + 2-Oxoglutarate <=> (2R)-2-hydroxy-4-oxopentanedioate + L-Glutamate  (cytosol)
   Genes: nid:NPIRD3C_1728

3. Amino-Acid N-Acetyltransferase, EC 2.3.1.1
   Acetyl-CoA + L-Glutamate => N-Acetyl-L-glutamate + CoA + H+  (cytosol)
   Genes: shi:Shel_16600 or lls:lilo_0737 or aex:Astex_3822

4. 2-N-acetyl-L-ornithine:L-glutamate N-acetyltransferase, EC 2.3.1.35
   L-Glutamate + N-Acetylornithine <=> Ornithine + N-Acetyl-L-glutamate  (cytosol)
   Genes: lls:lilo_0737

5. Carbamoyl-phosphate:L-ornithine carbamoyltransferase, EC 2.1.3.3
   Ornithine + Carbamoylphosphate => Phosphate + H+ + Citrulline  (cytosol)
   Genes: llm:llmg_1754 or lla:L0109 or kcr:Kcr_0501

6. N-acetyl-L-citrulline amidohydrolase, EC 3.5.1.16
   N-Acetyl-L-citrulline + H2O <=> Acetate + Citrulline  (cytosol)
   Genes: llk:LLKF_0542

7. 2-N-acetyl-L-ornithine amidohydrolase, EC 3.5.1.14, 3.5.1.16
   H2O + N-Acetylornithine <=> Acetate + Ornithine  (cytosol)
   Genes: llk:LLKF_0542

8. L-Ornithine Ammonia-Lyase (Cyclizing; L-Proline-Forming), EC 4.3.1.12
   Ornithine => L-Proline + NH3  (cytosol)
   Genes: car:cauri_1343

9. 1-pyrroline-5-carboxylate reductase, EC 1.5.1.2
   L-Proline + NADP <=> 1-Pyrroline-5-carboxylate + NADPH + 2 H+  (cytosol)
   Genes: lls:lilo_1888 or fpla:A4U99_07255 or llj:LG36_1513

10. 1-pyrroline-5-carboxylate reductase, EC 1.5.1.2
   NAD + L-Proline <=> NADH + 2 H+ + 1-Pyrroline-5-carboxylate  (cytosol)
   Genes: lls:lilo_1888 or fpla:A4U99_07255 or llj:LG36_1513

11. ACETYLGLUTKIN-RXN, EC 2.7.2.8
   ATP + N-Acetyl-L-glutamate <=> n-acetylglutamyl-phosphate + ADP  (cytosol)
   Genes: llk:LLKF_0820

12. N-Acetyl-G-Glutamyl-Phosphate Reductase, Irreversible, Mitochondrial, EC 1.2.1.38
   NADPH + H+ + n-acetylglutamyl-phosphate <=> NADP + Phosphate + 2-Acetamido-5-oxopentanoate  (cytosol)
   Genes: llt:CVCAS_0762

13. ATP-L-glutamate 5-phosphotransferase, EC 2.7.2.11
   ATP + L-Glutamate <=> L-Glutamyl 5-phosphate + ADP  (cytosol)
   Genes: llk:LLKF_1761

14. Glutamate-5-Semialdehyde Dehydrogenase, Glyoxysome, EC 1.2.1.41
   NADPH + H+ + L-Glutamyl 5-phosphate => L-Glutamate5-semialdehyde + NADP + Phosphate  (cytosol)
   Genes: llk:LLKF_1760

15. HPROa, EC 1.5.1.2
   trans-4-Hydroxy-L-proline + NAD <=> 3-Hydroxy-L-1-pyrroline-5-carboxylate + NADH + 2 H+  (cytosol)
   Genes: lls:lilo_1888 or fpla:A4U99_07255 or llj:LG36_1513

16. L-hydroxyproline dehydrogenase (NADP), EC 1.5.1.2
   NADP + trans-4-Hydroxy-L-proline <=> NADPH + 2 H+ + 3-Hydroxy-L-1-pyrroline-5-carboxylate  (cytosol)
   Genes: lls:lilo_1888 or fpla:A4U99_07255 or llj:LG36_1513

17. AGMATINE-DEIMINASE-RXN, EC 3.5.3.12
   Agmatine + H2O => N-Carbamoylputrescine + NH3  (cytosol)
   Genes: lld:P620_09550

18. 5-Aminopentanoate:lipoate oxidoreductase (cyclizing), EC 1.21.4.1
   (R)-Lipoic acid + 5-Aminopentanoate <=> D-Proline + Dihydrolipoate  (cytosol)
   Genes: mdu:MDUV_00200

19. Acetyl-Coa:Putrescine N-Acetyltransferase, EC 2.3.1.57
   Putrescine + Acetyl-CoA => N-Acetylputrescine + CoA + H+  (cytosol)
   Genes: oen:DSM07_02370 or lwi:UE46_02515 or lla:L56232 or lact:D7I46_03090

20. 4-Guanidinobutanamide amidohydrolase, EC 3.5.1.4
   4-Guanidinobutanamide + H2O => 4-Guanidinobutanoate + NH3  (cytosol)
   Genes: lld:P620_01150 or lagg:B0E33_10030 or vei:Veis_0353

21. Creatinine amidohydrolase, EC 3.5.2.10
   Creatinine + H2O <=> Creatine  (cytosol)
   Genes: crs:FQB35_12790

22. Creatinine iminohydrolase, EC 3.5.4.1, 3.5.4.21
   H2O + H+ + Creatinine <=> N-Methylhydantoin + NH3  (cytosol)
   Genes: sfa:Sfla_2548

23. rxn05124, EC 1.4.3.-, 1.4.3.M3
   gamma-L-Glutamylputrescine + H2O + O2 => gamma-glutamyl-gamma-butyraldehyde + NH3 + H2O2  (cytosol)
   Genes: bac:BamMC406_5161

24. Urea-1-carboxylate amidohydrolase, EC 3.5.1.54
   Allophanate + H2O + 3 H+ => 2 CO2 + 2 NH3  (cytosol)
   Genes: ndp:E2C04_14660

25. ARGININE-DEIMINASE-RXN, EC 3.5.3.6
   H2O + L-Arginine => NH3 + Citrulline  (cytosol)
   Genes: lla:L0329